Glycolysis / Gluconeogenesis in Gardnerella vaginalis
Subsystem of 2702.473 (emmamglass/bacterialvaginosis_interactions), a genome-scale metabolic model of Gardnerella vaginalis. It holds 17 reactions and 21 genes.
The model file names no subsystems; reactions are grouped by the subsystem or pathway that their identifiers have in BiGG, VMH, KEGG or MetaCyc, so a group may be only a fragment of its pathway.
The model names genes by KEGG entries, such as gvg:HMPREF0421_20388. These are probably homologs, not this organism's own genes.

1. Phosphoglucomutase, EC 5.4.2.2, 5.4.2.5
   Glucose-1-phosphate <-> D-glucose-6-phosphate  (cytosol)
   Genes: gvg:HMPREF0421_20388 or salx:SALLE_v1c03860

2. Glucose-6-Phosphate Isomerase, EC 5.1.3.15, 5.3.1.9
   D-glucose-6-phosphate <-> beta-D-Glucose 6-phosphate  (cytosol)
   Genes: gva:HMPREF0424_0343

3. Glucokinase, EC 2.7.1.1, 2.7.1.2
   ATP + beta-D-Glucose <-> ADP + H+ + beta-D-Glucose 6-phosphate  (cytosol)
   Genes: gvh:HMPREF9231_0053

4. Glucose-6-Phosphate Isomerase, EC 5.3.1.9
   beta-D-Glucose 6-phosphate <-> D-fructose-6-phosphate  (cytosol)
   Genes: gva:HMPREF0424_0343

5. (S)-Lactate:NAD+ oxidoreductase, EC 1.1.1.27
   L-Lactate + NAD <-> NADH + Pyruvate + H+  (cytosol)
   Genes: gva:HMPREF0424_0663

6. pyruvate dehydrogenase E1 component alpha subunit, EC 1.2.4.1, 2.2.1.6, 4.1.1.1
   Pyruvate + TPP + H+ -> CO2 + 2-Hydroxyethyl-ThPP  (cytosol)
   Genes: gva:HMPREF0424_1043

7. ATP:pyruvate 2-O-phosphotransferase, EC 2.7.1.40
   ADP + Phosphoenolpyruvate + H+ <-> ATP + Pyruvate  (cytosol)
   Genes: gva:HMPREF0424_0607

8. 3-PGK, EC 2.7.2.3
   3-Phosphoglycerate + ATP <-> 1,3-Bisphospho-D-glycerate + ADP  (cytosol)
   Genes: dsd:GD606_04755 or gvg:HMPREF0421_20767 or gvh:HMPREF9231_0796

9. 3-phosphoglyceraldehyde dehydrogenase, EC 1.2.1.12, 1.2.1.59
   NAD + Phosphate + Glyceraldehyde3-phosphate <-> NADH + H+ + 1,3-Bisphospho-D-glycerate  (cytosol)
   Genes: gva:HMPREF0424_0471

10. 2-Phospho-D-glycerate 2,3-phosphomutase, EC 5.4.2.1, 5.4.2.11, 5.4.2.12
   3-Phosphoglycerate <-> 2-Phospho-D-glycerate  (cytosol)
   Genes: bcho:BcFMB_06125 or mib:UY43_C0001G0586 or gvg:HMPREF0421_20538 or lfe:LAF_0135

11. 14-3-2-protein, EC 4.2.1.11
   2-Phospho-D-glycerate <-> H2O + Phosphoenolpyruvate  (cytosol)
   Genes: gva:HMPREF0424_0662

12. ALCOHOL-DEHYDROG-RXN, EC 1.1.1.1, 1.1.1.71
   Ethanol + NAD <-> NADH + H+ + Acetaldehyde  (cytosol)
   Genes: gva:HMPREF0424_0254

13. Alpha-D-Glucose-1-Phosphate Phosphohydrolase, EC 3.1.3.10
   H2O + Glucose-1-phosphate -> Phosphate + ALPHA-D-GLUCOSE  (cytosol)
   Genes: gvh:HMPREF9231_1023

14. ATP:alpha-D-glucose 6-phosphotransferase, EC 2.7.1.1, 2.7.1.2
   ATP + ALPHA-D-GLUCOSE <-> ADP + H+ + 6-O-phosphonato-alpha-D-glucopyranose  (cytosol)
   Genes: gvh:HMPREF9231_0053

15. RXN-6182, EC 5.3.1.9
   6-O-phosphonato-alpha-D-glucopyranose <-> 6-O-phosphonato-beta-D-fructofuranose  (cytosol)
   Genes: gva:HMPREF0424_0343

16. 1,6-Diphosphofructose aldolase, EC 4.1.2.13
   1,6-di-O-phosphonato-beta-D-fructofuranose <-> Glycerone-phosphate + Glyceraldehyde3-phosphate  (cytosol)
   Genes: gva:HMPREF0424_0114

17. Triosephosphate Isomerase, EC 5.3.1.1
   Glyceraldehyde3-phosphate <-> Glycerone-phosphate  (cytosol)
   Genes: gva:HMPREF0424_0907 or tgy:X802_05030

Genes: gva:HMPREF0424_1043, gvg:HMPREF0421_20388, salx:SALLE_v1c03860, gva:HMPREF0424_0663, dsd:GD606_04755, gvg:HMPREF0421_20767, gvh:HMPREF9231_0796, gva:HMPREF0424_0662, gva:HMPREF0424_0907, tgy:X802_05030, bcho:BcFMB_06125, mib:UY43_C0001G0586, gvg:HMPREF0421_20538, lfe:LAF_0135, gva:HMPREF0424_0471, gvh:HMPREF9231_0053, gva:HMPREF0424_0343, gva:HMPREF0424_0607, gva:HMPREF0424_0254, gvh:HMPREF9231_1023, gva:HMPREF0424_0114